# Cardiolipin Biosynthesis CL(i-12:0/i-18:0/i-16:0/a-15:0) (SMP0053183, PW054091)

Organism: Homo sapiens
Category: Disease

## Reactions
1. NADH + Dihydroxyacetone phosphate + Hydrogen Ion => NAD + Glycerol 3-phosphate; catalyst: Glycerol-3-phosphate dehydrogenase [NAD(+)], cytoplasmic (GPD1)
2. Isododecanoyl-CoA + Glycerol 3-phosphate => Coenzyme A + LPA(i-12:0/0:0); catalyst: Glycerol-3-phosphate acyltransferase 1, mitochondrial (GPAM)
3. LPA(i-12:0/0:0) + Isooctadecanoyl-CoA => Coenzyme A + PA(i-12:0/i-18:0); catalyst: 1-acyl-sn-glycerol-3-phosphate acyltransferase epsilon (AGPAT5)
4. Cytidine triphosphate + PA(i-12:0/i-18:0) => CDP-DG(i-12:0/i-18:0) + Pyrophosphate; catalyst: Phosphatidate cytidylyltransferase 2 (CDS2); EC 2.7.7.41
5. CDP-DG(i-12:0/i-18:0) + Glycerol 3-phosphate => Cytidine monophosphate + PGP(i-12:0/i-18:0); catalyst: CDP-diacylglycerol--glycerol-3-phosphate 3-phosphatidyltransferase, mitochondrial (PGS1); EC 2.7.8.5
6. Water + PGP(i-12:0/i-18:0) => PG(i-12:0/i-18:0) + Phosphate; catalyst: Phosphatidylglycerophosphatase and protein-tyrosine phosphatase 1 (PTPMT1)
7. PG(i-12:0/i-18:0) + CDP-DG(i-16:0/a-15:0) => Cytidine monophosphate + CL(i-12:0/i-18:0/i-16:0/a-15:0); catalyst: Cardiolipin synthase (CRLS1)

## Linked pathways
Glycolysis via Dihydroxyacetone phosphate

## Proteins
Phosphatidate cytidylyltransferase 2 (CDS2, O95674); Cardiolipin synthase (CRLS1, Q9UJA2); CDP-diacylglycerol--glycerol-3-phosphate 3-phosphatidyltransferase, mitochondrial (PGS1, Q32NB8); Glycerol-3-phosphate acyltransferase 1, mitochondrial (GPAM, Q9HCL2); Glycerol-3-phosphate dehydrogenase [NAD(+)], cytoplasmic (GPD1, P21695); Phosphatidylglycerophosphatase and protein-tyrosine phosphatase 1 (PTPMT1, Q8WUK0); 1-acyl-sn-glycerol-3-phosphate acyltransferase epsilon (AGPAT5, Q9NUQ2)

## Metabolites
CDP-DG(i-12:0/i-18:0); CDP-DG(i-16:0/a-15:0); CL(i-12:0/i-18:0/i-16:0/a-15:0); Coenzyme A; Cytidine monophosphate; Cytidine triphosphate; Dihydroxyacetone phosphate; Glycerol 3-phosphate; Hydrogen Ion; Isododecanoyl-CoA; Isooctadecanoyl-CoA; LPA(i-12:0/0:0); NAD; NADH; PA(i-12:0/i-18:0); PG(i-12:0/i-18:0); PGP(i-12:0/i-18:0); Phosphate; Pyrophosphate; Water

## Summary
Cardiolipin (CL) is an important component of the inner mitochondrial membrane where it constitutes about 20% of the total lipid composition. It is essential for the optimal function of numerous enzymes that are involved in mitochondrial energy metabolism. (Wikipedia) Cardiolipin biosynthesis occurs mainly in the mitochondria, but there also exists an alternative synthesis route for CDP-diacylglycerol that takes place in the endoplasmic reticulum. This second route may supplement this pathway. All membrane-localized enzymes are coloured dark green in the image. First, dihydroxyacetone phosphate (or glycerone phosphate) from glycolysis is used by the cytosolic enzyme glycerol-3-phosphate dehydrogenase [NAD(+)] to synthesize sn-glycerol 3-phosphate. Second, the mitochondrial outer membrane enzyme glycerol-3-phosphate acyltransferase esterifies an acyl-group to the sn-1 position of sn-glycerol 3-phosphate to form 1-acyl-sn-glycerol 3-phosphate (lysophosphatidic acid or LPA). Third, the enzyme 1-acyl-sn-glycerol-3-phosphate acyltransferase converts LPA into phosphatidic acid (PA or 1,2-diacyl-sn-glycerol 3-phosphate) by esterifying an acyl-group to the sn-2 position of the glycerol backbone. PA is then transferred to the inner mitochondrial membrane to continue cardiolipin synthesis. Fourth, magnesium-dependent phosphatidate cytidylyltransferase catalyzes the conversion of PA into CDP-diacylglycerol. Fifth, CDP-diacylglycerol--glycerol-3-phosphate 3-phosphatidyltransferase synthesizes phosphatidylglycerophosphate (PGP). Sixth, phosphatidylglycerophosphatase and protein-tyrosine phosphatase dephosphorylates PGP to form phosphatidylglycerol (PG). Last, cardiolipin synthase catalyzes the synthesis of cardiolipin by transferring a phosphatidyl group from a second CDP-diacylglycerol to PG. It requires a divalent metal cation cofactor. Newly synthesized cardiolipins undergo remodeling, a process carried out by the enzyme tafazzin. A mutated tafazzin gene disrupts this post-synthetic remodeling and causes Barth syndrome (BTHS), an X-linked human disease (PMID: 16973164). BTHS patients seem to lack acyl specificity and consequently, many potential cardiolipin species can exist (PMID: 16226238).

## References
PMID 16678169, PMID 21173190, PMID 22409430, PMID 18238778, PMID 16460752, PMID 24549054, PMID 7772607, PMID 14702039, PMID 17974005